Pentose phosphate pathway in an organism or community that the file does not name
Subsystem of GCF_964251295.1 (pascalaldo/bigg_models_data), a genome-scale metabolic model of an organism or community that the file does not name. It holds 14 reactions and 38 genes.
The model file names no subsystems; reactions are grouped by the subsystem or pathway that their identifiers have in BiGG, VMH, KEGG or MetaCyc, so a group may be only a fragment of its pathway.

reaction | equation | compartment | EC | gene rule | PMID
G6PDH2r: Glucose 6-phosphate dehydrogenase | D-Glucose 6-phosphate + NADP+ ⇌ 6-phospho-D-glucono-1,5-lactone + H+ + NADPH | cytosol | 1.1.1.363, 1.1.1.49 | CLOINNGCF_964251295_06840 | -
PGL: 6-phosphogluconolactonase | 6-phospho-D-glucono-1,5-lactone + H2O → 6-Phospho-D-gluconate + H+ | cytosol | 3.1.1.31 | CLOINNGCF_964251295_04515 or CLOINNGCF_964251295_06850 | -
EDD: 6-phosphogluconate dehydratase | 6-Phospho-D-gluconate → 2-Dehydro-3-deoxy-D-gluconate 6-phosphate + H2O | cytosol | 4.2.1.12 | CLOINNGCF_964251295_13360 | -
EDA: 2-dehydro-3-deoxy-phosphogluconate aldolase | 2-Dehydro-3-deoxy-D-gluconate 6-phosphate → Glyceraldehyde 3-phosphate + Pyruvate | cytosol | 4.1.2.14, 4.1.2.55 | CLOINNGCF_964251295_00945 or CLOINNGCF_964251295_07400 or CLOINNGCF_964251295_16785 or CLOINNGCF_964251295_17040 or CLOINNGCF_964251295_17350 or CLOINNGCF_964251295_19600 | -
TALA: Transaldolase | Glyceraldehyde 3-phosphate + Sedoheptulose 7-phosphate ⇌ D-Erythrose 4-phosphate + D-Fructose 6-phosphate | cytosol | 2.2.1.2 | CLOINNGCF_964251295_06095 or CLOINNGCF_964251295_11770 or CLOINNGCF_964251295_18380 | -
FBA3: Sedoheptulose 1,7-bisphosphate D-glyceraldehyde-3-phosphate-lyase | Sedoheptulose 1,7-bisphosphate ⇌ Dihydroxyacetone phosphate + D-Erythrose 4-phosphate | cytosol | 4.1.2.13 | CLOINNGCF_964251295_08910 or CLOINNGCF_964251295_10095 or CLOINNGCF_964251295_16725 or CLOINNGCF_964251295_17635 or CLOINNGCF_964251295_17690 | -
TKT2: Transketolase | D-Erythrose 4-phosphate + D-Xylulose 5-phosphate ⇌ D-Fructose 6-phosphate + Glyceraldehyde 3-phosphate | cytosol | 2.2.1.1 | CLOINNGCF_964251295_04620 or CLOINNGCF_964251295_04625 or CLOINNGCF_964251295_12070 or CLOINNGCF_964251295_12075 or (CLOINNGCF_964251295_04620 and CLOINNGCF_964251295_04625) | -
TKT1: Transketolase | Alpha-D-Ribose 5-phosphate + D-Xylulose 5-phosphate ⇌ Glyceraldehyde 3-phosphate + Sedoheptulose 7-phosphate | cytosol | 2.2.1.1 | CLOINNGCF_964251295_04620 or CLOINNGCF_964251295_04625 or CLOINNGCF_964251295_12070 or CLOINNGCF_964251295_12075 or (CLOINNGCF_964251295_04620 and CLOINNGCF_964251295_04625) | -
PFK_3: Phosphofructokinase (s7p) | ATP + Sedoheptulose 7-phosphate → ADP + H+ + Sedoheptulose 1,7-bisphosphate | cytosol | 2.7.1.11 | CLOINNGCF_964251295_05470 or CLOINNGCF_964251295_13055 | -
GND: Phosphogluconate dehydrogenase | 6-Phospho-D-gluconate + NADP+ → CO2 + NADPH + D-Ribulose 5-phosphate | cytosol | 1.1.1.351, 1.1.1.44 | CLOINNGCF_964251295_00240 or CLOINNGCF_964251295_00915 or CLOINNGCF_964251295_06845 | -
RPE: Ribulose 5-phosphate 3-epimerase | D-Ribulose 5-phosphate ⇌ D-Xylulose 5-phosphate | cytosol | 5.1.3.1 | CLOINNGCF_964251295_00845 or CLOINNGCF_964251295_10310 or CLOINNGCF_964251295_10585 or CLOINNGCF_964251295_16190 or CLOINNGCF_964251295_17405 | -
RPI: Ribose-5-phosphate isomerase | Alpha-D-Ribose 5-phosphate ⇌ D-Ribulose 5-phosphate | cytosol | 5.3.1.6 | CLOINNGCF_964251295_03460 or CLOINNGCF_964251295_06835 or CLOINNGCF_964251295_07945 or CLOINNGCF_964251295_12425 or CLOINNGCF_964251295_20565 | -
G6PI: Glucose 6 phosphate isomerase | D-Glucose 6-phosphate ⇌ Beta D glucose 6 phosphate | cytosol | 5.1.3.15, 5.3.1.9 | CLOINNGCF_964251295_16010 | -
G6PBDH: Beta-D-Glucose-6-phosphate NADP+ 1-oxoreductase | Beta D glucose 6 phosphate + NADP+ → 6-phospho-D-glucono-1,5-lactone + H+ + NADPH | cytosol | 1.1.1.363, 1.1.1.49 | CLOINNGCF_964251295_06840 | -